Bile acid metabolism in Escherichia coli KTE53
Subsystem of AGORA2 Escherichia coli KTE53, a genome-scale metabolic model of Escherichia coli KTE53, version 2.01. It holds 6 reactions and 2 genes.

- Cholate + Nicotinamide adenine dinucleotide <=> 3alpha,12alpha-Dihydroxy-7-oxo-5beta-cholanate + proton + Nicotinamide adenine dinucleotide - reduced in the cytosol. 7-alpha-hydroxysteroid dehydrogenase, no gene assigned.
- Cholate [periplasm] + Nicotinamide adenine dinucleotide [cytosol] <=> 3alpha,12alpha-Dihydroxy-7-oxo-5beta-cholanate [periplasm] + proton [cytosol] + Nicotinamide adenine dinucleotide - reduced [cytosol]. 7-alpha hydroxysteroid dehydrogenase, NAD+ dependent, cholate specific, periplasmatic, no gene assigned.
- chenodeoxycholate [periplasm] + Nicotinamide adenine dinucleotide [cytosol] <=> 7-Dehydrochenodeoxycholate [periplasm] + proton [cytosol] + Nicotinamide adenine dinucleotide - reduced [cytosol]. 7-alpha hydroxysteroid dehydrogenase, NAD+ dependent, chenodeoxycholate specific, periplasmatic, no gene assigned.
- Glycodeoxycholic Acid + Water => deoxycholic acid + Glycine + proton in the periplasm. Glycodeoxycholate hydrolysis by bile salt hydrolase (EC 3.5.1.24), periplasmatic, no gene assigned.
- 3alpha,7alpha,12alpha,24-Tetrahydroxy-5beta-cholestanoyl-CoA + Nicotinamide adenine dinucleotide <=> 3alpha,7alpha,12alpha-trihydroxy-24-oxo-5beta-cholestan-26-oyl-CoA(4-) + proton + Nicotinamide adenine dinucleotide - reduced in the cytosol. rxn03289, encoded by A1SE_RS20310 or A1SE_RS07995.
- Water + Taurodeoxycholic acid => deoxycholic acid + Taurine in the periplasm. Taurodeoxycholate hydrolysis by bile salt hydrolase (EC 3.5.1.24), periplasmatic, no gene assigned.